Fatty Acid Degradation in an organism or community that the file does not name
Subsystem of GCF_964248465.1 (pascalaldo/bigg_models_data), a genome-scale metabolic model of an organism or community that the file does not name. It holds 4 reactions and 1 gene.
The model file names no subsystems; reactions are grouped by the subsystem or pathway that their identifiers have in BiGG, VMH, KEGG or MetaCyc, so a group may be only a fragment of its pathway.

reaction | equation | compartment | EC | gene rule | PMID
Acyl-CoA dehydrogenase (butanoyl-CoA) | Crotonoyl-CoA + H+ + NADH → Butanoyl-CoA + NAD+ | cytosol | 1.3.1.44, 1.3.1.9, 1.3.99.2 | CLOINNGCF_964248465_09520 | -
Acyl-CoA dehydrogenase (hexanoyl-CoA) | H+ + Trans-Hex-2-enoyl-CoA + NADH ⇌ Hexanoyl-CoA (n-C6:0CoA) + NAD+ | cytosol | 1.3.1.44 | CLOINNGCF_964248465_09520 | -
Acyl-CoA dehydrogenase (octanoyl-CoA) | NAD+ + Octanoyl-CoA (n-C8:0CoA) ⇌ H+ + NADH + Trans-Oct-2-enoyl-CoA | cytosol | 1.3.99.3 | CLOINNGCF_964248465_09520 | -
Acyl-CoA dehydrogenase (tetradecanoyl-CoA) | NAD+ + Tetradecanoyl-CoA (n-C14:0CoA) ⇌ H+ + NADH + Trans-Tetradec-2-enoyl-CoA | cytosol | 1.3.99.3 | CLOINNGCF_964248465_09520 | -